Iron uptake and metabolism in an organism or community that the file does not name
Subsystem of SRR9206179.asm1 (Gibbons-Lab/2021_microbiome_course_data), a genome-scale metabolic model of an organism or community that the file does not name. It holds 8 reactions and 4 genes.
The model file names no subsystems; reactions are grouped by the subsystem or pathway that their identifiers have in BiGG, VMH, KEGG or MetaCyc, so a group may be only a fragment of its pathway.

- Carboxymycobactin T (R=8 carbon, final carbon is carboxyl group) [cytosol] + H+ [periplasm] => Carboxymycobactin T (R=8 carbon, final carbon is carboxyl group) [periplasm] + H+ [cytosol]. Carboxymycobactin secretion  to periplasm, no gene assigned.
- Carboxymycobactin T (R=8 carbon, final carbon is carboxyl group) [periplasm] + H+ [periplasm] => Carboxymycobactin T (R=8 carbon, final carbon is carboxyl group) [extracellular space] + H+ [cytosol]. Carboxymycobactin secretion  to extracellular, no gene assigned.
- ATP [cytosol] + Fe(III)dicitrate [periplasm] + H2O [cytosol] => ADP [cytosol] + Fe(III)dicitrate [cytosol] + H+ [cytosol] + Phosphate [cytosol]. Iron transport from ferric dicitrate via ABC system  periplasm, encoded by k141_105_8 and k141_107_32.
- 2 Citrate + Iron (Fe3+) <=> Fe(III)dicitrate in the cytosol. Ferric dicitrate chelation, spontaneous (no gene).
- Ferrypyoverdine P putida KT2440 specific [extracellular space] + H+ [periplasm] => Ferrypyoverdine P putida KT2440 specific [periplasm] + H+ [cytosol]. Ferrypioverdine  Pputida specific  Ton dependent transport, no gene assigned.
- 2 Ferrypyoverdine P putida KT2440 specific + Reduced pyrroloquinoline-quinone <=> 2 Fe2+ + 2 H+ + Pyrroloquinoline-quinone + 2 Pyoverdine P putida specific in the periplasm. Ferrypyoverdine  dissociation reduction  Pputida specific, no gene assigned.
- ATP [cytosol] + H2O [cytosol] + Pyoverdine P putida specific [periplasm] => ADP [cytosol] + H+ [cytosol] + Phosphate [cytosol] + Pyoverdine P putida specific [extracellular space]. Pyoverdine export system, encoded by k141_39_121 and k141_96_47.
- Iron (Fe3+) + Pyoverdine P putida specific <=> Ferrypyoverdine P putida KT2440 specific in the extracellular space. Ferripyoverdine complex formation  P putida KT2440 specific, spontaneous (no gene).

Genes: k141_105_8, k141_107_32, k141_39_121, k141_96_47